Cardiolipin Biosynthesis CL(8:0/10:0/18:2(9Z,11Z)/i-19:0) (SMP0304366)

Organism: Mus musculus
Category: Metabolite Pathway / Metabolic

Description
Cardiolipin (CL) is an important component of the inner mitochondrial membrane where it constitutes about 20% of the total lipid composition. It is essential for the optimal function of numerous enzymes that are involved in mitochondrial energy metabolism (Wikipedia). Cardiolipin biosynthesis occurs mainly in the mitochondria, but there also exists an alternative synthesis route for CDP-diacylglycerol that takes place in the endoplasmic reticulum. This second route may supplement this pathway. All membrane-localized enzymes are coloured dark green in the image. First, dihydroxyacetone phosphate (or glycerone phosphate) from glycolysis is used by the cytosolic enzyme glycerol-3-phosphate dehydrogenase [NAD(+)] to synthesize sn-glycerol 3-phosphate. Second, the mitochondrial outer membrane enzyme glycerol-3-phosphate acyltransferase esterifies an acyl-group to the sn-1 position of sn-glycerol 3-phosphate to form 1-acyl-sn-glycerol 3-phosphate (lysophosphatidic acid or LPA). Third, the enzyme 1-acyl-sn-glycerol-3-phosphate acyltransferase converts LPA into phosphatidic acid (PA or 1,2-diacyl-sn-glycerol 3-phosphate) by esterifying an acyl-group to the sn-2 position of the glycerol backbone. PA is then transferred to the inner mitochondrial membrane to continue cardiolipin synthesis. Fourth, magnesium-dependent phosphatidate cytidylyltransferase catalyzes the conversion of PA into CDP-diacylglycerol. Fifth, CDP-diacylglycerol--glycerol-3-phosphate 3-phosphatidyltransferase synthesizes phosphatidylglycerophosphate (PGP). Sixth, phosphatidylglycerophosphatase and protein-tyrosine phosphatase dephosphorylates PGP to form phosphatidylglycerol (PG). Last, cardiolipin synthase catalyzes the synthesis of cardiolipin by transferring a phosphatidyl group from a second CDP-diacylglycerol to PG. It requires a divalent metal cation cofactor.

Proteins
Glycerol-3-phosphate dehydrogenase [NAD(+)], cytoplasmic (Gpd1, P13707); Glycerol-3-phosphate dehydrogenase [NAD(+)], cytoplasmic (Gpd1, Q5DTS5); 1-Acyl-sn-glycerol-3-phosphate acyltransferase epsilon (Agpat5, Q9D1E8); 1-acyl-sn-glycerol-3-phosphate acyltransferase epsilon (Agpat5, Q8CGN6); Phosphatidate cytidylyltransferase 2 (Cds2, Q99L43); Phosphatidate cytidylyltransferase 2 (Cds2, Q6NSU1); CDP-diacylglycerol--glycerol-3-phosphate 3-phosphatidyltransferase, mitochondrial (Pgs1, Q8BHF7); CDP-diacylglycerol--glycerol-3-phosphate 3-phosphatidyltransferase, mitochondrial (Pgs1, Q8R4R7); Phosphatidylglycerophosphatase and protein-tyrosine phosphatase 1 (Ptpmt1, Q66GT5); Phosphatidylglycerophosphatase and protein-tyrosine phosphatase 1 (Ptpmt1, Q9D622); Glycerol-3-phosphate acyltransferase; Cardiolipin synthase

Genes in the diagram
Gpam, Crls1

Metabolites
CDP-DG(18:2(9Z,11Z)/i-19:0); Coenzyme A; Cytidine monophosphate; Cytidine triphosphate; Decanoyl-CoA; Dihydroxyacetone phosphate; Glycerol 3-phosphate; Hydrogen Ion; LysoPA(8:0/0:0); NAD; NADH; Octanoyl-CoA; PA(8:0/10:0); PG(16:0/16:0); Phosphate; Pyrophosphate; Water

Reactions among these elements
1. Dihydroxyacetone phosphate + NADH => Glycerol 3-phosphate + NAD; catalysed by Glycerol-3-phosphate dehydrogenase [NAD(+)], cytoplasmic (Gpd1)
2. Octanoyl-CoA + Glycerol 3-phosphate => Coenzyme A + LysoPA(8:0/0:0); catalysed by Glycerol-3-phosphate acyltransferase (Gpam)

References
PMID 3027100, PMID 3755721, PMID 3015943, PMID 1721057, PMID 16682971, PMID 16141072